Citrate cycle (TCA cycle) in an organism or community that the file does not name
Subsystem of model (segrelab/GEM-atcc27126), a genome-scale metabolic model of an organism or community that the file does not name. It holds 11 reactions and 13 genes.
The model file names no subsystems; reactions are grouped by the subsystem or pathway that their identifiers have in BiGG, VMH, KEGG or MetaCyc, so a group may be only a fragment of its pathway.

- NAD + L-Malate ⇌ NADH + Oxaloacetate + H+ in the cytosol. (S)-malate:NAD+ oxidoreductase (EC 1.1.1.299, 1.1.1.37), encoded by MASE_RS17205 and MASE_RS16215. Rhea 21435; KEGG R00342; MetaNetX MNXR101439.
- H2O + Acetyl-CoA + Oxaloacetate → CoA + H+ + Citrate in the cytosol. acetyl-CoA:oxaloacetate C-acetyltransferase (thioester-hydrolysing) (EC 2.3.3.3, 4.1.3.7, 2.3.3.16, 2.3.3.1), encoded by MASE_RS09085. Rhea 16848, 16846; KEGG R00351; MetaNetX MNXR96920.
- Citrate ⇌ H2O + cis-Aconitate in the cytosol. citrate hydro-lyase (cis-aconitate-forming) (EC 4.2.1.3, 4.2.1.4), encoded by (MASE_RS03085 and MASE_RS03110) or MASE_RS01385. Rhea 10231; KEGG R01325; MetaNetX MNXR95386.
- Isocitrate ⇌ H2O + cis-Aconitate in the cytosol. isocitrate hydro-lyase (cis-aconitate-forming) (EC 4.2.1.3), encoded by (MASE_RS03085 and MASE_RS03110) or MASE_RS01385. Rhea 22147; KEGG R01900; MetaNetX MNXR95387.
- ATP + CoA + Succinate ⇌ ADP + Phosphate + Succinyl-CoA in the cytosol. Succinate:CoA ligase (ADP-forming) (EC 6.2.1.5), encoded by MASE_RS09120 and MASE_RS09125. Rhea 17664; KEGG R00405; MetaNetX MNXR104635.
- Succinyl-CoA + Protein N6-(dihydrolipoyl)lysine ⇌ CoA + S-Succinyldihydrolipoamide in the cytosol. succinyl-CoA:enzyme N6-(dihydrolipoyl)lysine S-succinyltransferase (EC 2.3.1.61), encoded by MASE_RS09115. Rhea 15216; KEGG R02570; MetaNetX MNXR95656, MNXR107585.
- 3-Carboxy-1-hydroxypropyl-ThPP + Protein N6-(lipoyl)lysine ⇌ TPP + S-Succinyldihydrolipoamide in the cytosol. 3-Carboxy-1-hydroxypropyl-ThPP:lipoamde (EC 1.2.4.2), encoded by MASE_RS09110. KEGG R03316; MetaNetX MNXR108089, MNXR105357.
- 2-Oxoglutarate + TPP + H+ → CO2 + 3-Carboxy-1-hydroxypropyl-ThPP in the cytosol. 2-Oxoglutarate:Thiamin diphosphate 2-oxidoreductase(decarboxylating (EC 1.2.4.2), encoded by MASE_RS09110. KEGG R00621; MetaNetX MNXR105310.
- L-Malate ⇌ H2O + Fumarate in the cytosol. (S)-malate hydro-lyase (fumarate-forming) (EC 4.2.1.2), encoded by MASE_RS09520 or MASE_RS14930. Rhea 12463; KEGG R01082; MetaNetX MNXR99705.
- NADP + Isocitrate ⇌ NADPH + H+ + Oxalosuccinate in the cytosol. Isocitrate:NADP+ oxidoreductase (decarboxylating) (EC 1.1.1.42), encoded by MASE_RS08510. KEGG R01899; MetaNetX MNXR105340.
- H+ + Oxalosuccinate → CO2 + 2-Oxoglutarate in the cytosol. oxalosuccinate carboxy-lyase (2-oxoglutarate-forming) (EC 1.1.1.42, 4.1.1.-), encoded by MASE_RS08510. Rhea 19384; KEGG R00268; MetaNetX MNXR105305.